Lactobacillus plantarum strain ATCC 8014 (Tjmoutinho/Lactobacillus): Glycine, serine and threonine metabolism
Organism: Lactiplantibacillus plantarum
21 reactions and 29 genes.
The model file names no subsystems; reactions are grouped by the subsystem or pathway that their identifiers have in BiGG, VMH, KEGG or MetaCyc, so a group may be only a fragment of its pathway.

reaction | equation | compartment | EC | gene rule | PMID
ATP:L-aspartate 4-phosphotransferase | ATP + L-Aspartate ⇌ ADP + 4-Phospho-L-aspartate | cytosol | 2.7.2.4 | (1590_._586_._peg_._2364 or 1590_._586_._peg_._773) or 1590_._586_._peg_._437 | -
L-Aspartate-4-semialdehyde:NADP+ oxidoreductase (phosphorylating) | NADPH + H+ + 4-Phospho-L-aspartate → NADP + Phosphate + L-Aspartate4-semialdehyde | cytosol | 1.2.1.11 | 1590_._586_._peg_._927 or 1590_._586_._peg_._927 | -
L-Homoserine:NAD+ oxidoreductase | NAD + L-Homoserine ⇌ NADH + H+ + L-Aspartate4-semialdehyde | cytosol | 1.1.1.3 | (1590_._586_._peg_._1990 or 1590_._586_._peg_._898) or (1590_._586_._peg_._1990 or 1590_._586_._peg_._898) | -
L-Homoserine:NADP+ oxidoreductase | NADP + L-Homoserine ⇌ NADPH + H+ + L-Aspartate4-semialdehyde | cytosol | 1.1.1.3 | (1590_._586_._peg_._1990 or 1590_._586_._peg_._898) or (1590_._586_._peg_._1990 or 1590_._586_._peg_._898) | -
ATP:(R)-glycerate 3-phosphotransferase | ATP + Glycerate ⇌ ADP + H+ + 3-Phosphoglycerate | cytosol | 2.7.1.31 | 1590_._586_._peg_._1539 | -
3-Phospho-D-glycerate:NAD+ 2-oxidoreductase | NAD + 3-Phosphoglycerate ⇌ NADH + H+ + 3-Phosphonooxypyruvate | cytosol | 1.1.1.95 | 1590_._586_._peg_._1112 or 1590_._586_._peg_._184 | -
3-Phosphoserine:2-oxoglutarate aminotransferase | 2-Oxoglutarate + phosphoserine ⇌ L-Glutamate + 3-Phosphonooxypyruvate | cytosol | 2.6.1.52 | 1590_._586_._peg_._185 | -
D-Glycerate:NADP+ 2-oxidoreductase | NADP + Glycerate ⇌ NADPH + H+ + Hydroxypyruvate | cytosol | 1.1.1.79, 1.1.1.81 | 1590_._586_._peg_._2190 or 1590_._586_._peg_._2190 | -
D-Glycerate:NAD+ 2-oxidoreductase | NAD + Glycerate ⇌ NADH + H+ + Hydroxypyruvate | cytosol | 1.1.1.26, 1.1.1.29, 1.1.1.81 | 1590_._586_._peg_._2190 or 1590_._586_._peg_._2190 or 1590_._586_._peg_._2190 | -
ATP:L-homoserine O-phosphotransferase | ATP + L-Homoserine ⇌ ADP + H+ + O-Phospho-L-homoserine | cytosol | 2.7.1.39 | 1590_._586_._peg_._1991 | -
O-phospho-L-homoserine phosphate-lyase (adding water;L-threonine-forming) | H2O + O-Phospho-L-homoserine → Phosphate + L-Threonine | cytosol | 4.2.3.1, 4.2.99.2 | 1590_._586_._peg_._1084 | -
L-Arginine:glycine amidinotransferase | Glycine + L-Arginine ⇌ Ornithine + Glycocyamine | cytosol | 2.1.4.1 | 1590_._586_._peg_._1765 or 1590_._586_._peg_._952 | -
rxn12191 | NADP + Choline ⇌ NADPH + H+ + Betaine aldehyde | cytosol | 1.1.1.-, 1.1.1.1 | 1590_._586_._peg_._1188 or 1590_._586_._peg_._1327 or 1590_._586_._peg_._1872 or 1590_._586_._peg_._288 or 1590_._586_._peg_._2953 | -
choline dehydrogenase | NAD + Choline ⇌ NADH + H+ + Betaine aldehyde | cytosol | 1.1.1.1 | 1590_._586_._peg_._1188 or 1590_._586_._peg_._1327 or 1590_._586_._peg_._1872 or 1590_._586_._peg_._288 or 1590_._586_._peg_._2953 | -
L-cystathionine cysteine-lyase (deaminating; 2-oxobutanoate-forming) | H2O + Cystathionine → NH3 + L-Cysteine + 2-Oxobutyrate | cytosol | 4.4.1.1 | 1590_._586_._peg_._223 | -
L-serine hydro-lyase (adding hydrogen sulfide, L-cysteine-forming) | L-Serine + H+ + H2S ⇌ H2O + L-Cysteine | cytosol | 4.2.1.22 | 1590_._586_._peg_._224 | -
D-serine ammonia-lyase | D-Serine → NH3 + Pyruvate | cytosol | 4.3.1.18 | 1590_._586_._peg_._1100 | -
L-serine ammonia-lyase | L-Serine → NH3 + Pyruvate | cytosol | 4.2.1.13, 4.3.1.17, 4.3.1.19 | 1590_._586_._peg_._414 and 1590_._586_._peg_._415 | -
5,10-Methylenetetrahydrofolate:glycine hydroxymethyltransferase | H2O + Glycine + 5-10-Methylenetetrahydrofolate ⇌ L-Serine + Tetrahydrofolate | cytosol | 2.1.2.1 | 1590_._586_._peg_._831 | -
L-serine hydro-lyase [adding 1-C-(indol-3-yl)glycerol 3-phosphate; L-tryptophan and glyceraldehyde-3-phosphate-forming] | L-Serine + Indoleglycerol phosphate → H2O + L-Tryptophan + Glyceraldehyde3-phosphate | cytosol | 4.2.1.20 | 1590_._586_._peg_._2945 and 1590_._586_._peg_._2946 | -
S-aminomethyldihydrolipoylprotein:(6S)-tetrahydrofolate aminomethyltransferase (ammonia-forming) | Tetrahydrofolate + S-Aminomethyldihydrolipoylprotein → NH3 + 5-10-Methylenetetrahydrofolate + Dihydrolipolprotein | cytosol | 2.1.2.10 | 1590_._586_._peg_._1050 | -